One subsystem of AGORA2 Salmonella enterica subsp enterica serovar Heidelberg str CFSAN00325, a genome-scale metabolic model of Salmonella enterica subsp enterica serovar Heidelberg str CFSAN00325, version 2.01: 11 reactions and 22 genes.

reaction | equation | compartment | EC | gene rule | PMID
formamidase | Formamide + H2O → Formate + Ammonium | cytosol | 3.5.1.49 | - | -
Formate Dehydrogenase | Formate + NAD+ → CO2 + NADH | cytosol | 1.2.1.2 | CFSAN00325_RS28685 or (CFSAN00325_RS0123220 or CFSAN00325_RS0123215) or CFSAN00325_RS28680 or (CFSAN00325_RS35990 or CFSAN00325_RS35985) or CFSAN00325_RS36000 or CFSAN00325_RS35995 or CFSAN00325_RS35980 | -
Glyoxylate synthase, reversible | CoA + H+ + L-malate ⇌ Acetyl-CoA + glyoxylate + H2O | cytosol | 2.3.3.9 | 1182167.3.796_44.peg | -
glyoxalate carboligase | 2 glyoxylate + H+ → 2-Hydroxy-3-oxopropanoate + CO2 | cytosol | 4.1.1.47 | CFSAN00325_RS44755 | -
hydroxypyruvate isomerase | 3-hydroxypyruvate ⇌ 2-Hydroxy-3-oxopropanoate | cytosol | 5.3.1.22 | CFSAN00325_RS44750 or CFSAN00325_RS33285 | -
tartronate semialdehyde reductase irreversible | 2-Hydroxy-3-oxopropanoate + H+ + NADH → D-glycerate + NAD+ | cytosol | - | CFSAN00325_RS44745 or CFSAN00325_RS29400 | -
tartronate semialdehyde reductase, NADP | 2-Hydroxy-3-oxopropanoate + H+ + NADPH ⇌ D-glycerate + NADP+ | cytosol | 1.1.1.60 | CFSAN00325_RS29400 or CFSAN00325_RS44745 | -
Glyoxylate Oxidase | glyoxylate + H2O + NAD+ → 2 H+ + NADH + oxalate(2-) | cytosol | - | CFSAN00325_RS42780 | -
lacaldehyde reductase (S-propane-1,2-diol forming) | H+ + (S)-lactaldehyde + NADH ⇌ (S)-propane-1,2-diol + NAD+ | cytosol | 1.1.1.77 | CFSAN00325_RS24545 | -
Phosphoglycolate Phosphatase | 2-phosphonatoglycolate(3-) + H2O → glycolate + phosphate | cytosol | 3.1.3.18 | CFSAN00325_RS35130 | -
L(+)-tartrate dehydratase | L-tartrate → H2O + Oxaloacetate | cytosol | 4.2.1.32 | CFSAN00325_RS41990 or (CFSAN00325_RS25265 or CFSAN00325_RS41985 or CFSAN00325_RS47675) | -

Genes: CFSAN00325_RS28685, CFSAN00325_RS0123220, CFSAN00325_RS0123215, CFSAN00325_RS28680, CFSAN00325_RS35990, CFSAN00325_RS35985, CFSAN00325_RS36000, CFSAN00325_RS35995, CFSAN00325_RS35980, CFSAN00325_RS44755, CFSAN00325_RS42780, 1182167.3.796_44.peg, CFSAN00325_RS44750, CFSAN00325_RS33285, CFSAN00325_RS24545, CFSAN00325_RS35130, CFSAN00325_RS41990, CFSAN00325_RS25265, CFSAN00325_RS41985, CFSAN00325_RS47675, CFSAN00325_RS44745, CFSAN00325_RS29400

Subsystem: Glyoxylate and dicarboxylate metabolism